Fatty acid biosynthesis in an organism or community that the file does not name
Subsystem of M_xanthus_V5_efflux_P_E_coli_1-3 (BondonMickael/M_xanthus-E_coli-Predation), a genome-scale metabolic model of an organism or community that the file does not name. It holds 37 reactions and 40 genes.
The model file names no subsystems; reactions are grouped by the subsystem or pathway that their identifiers have in BiGG, VMH, KEGG or MetaCyc, so a group may be only a fragment of its pathway.

1. (3R)-3-Hydroxybutanoyl-[acyl-carrier-protein] hydro-lyase, EC 4.2.1.58, 2.3.1.86, 4.2.1.59, 2.3.1.85, 4.2.1.61
   (R)-3-Hydroxyoctanoyl-[acyl-carrier protein] <-> (2E)-Octenoyl-[acp] + H2O  (cytosol)
   Genes: MXAN_6393 and MXAN_4725 and MXAN_6397

2. Octanoyl-[acyl-carrier protein]:malonyl-CoA C-acyltransferase(decarboxylating, oxoacyl- and enoyl-reducing) [c], EC 2.3.1.86, 1.3.1.9
   NAD + Octanoyl-ACP <-> (2E)-Octenoyl-[acp] + H+ + NADH  (cytosol)
   Genes: MXAN_6034

3. biotin-carboxyl-carrier-protein:carbon-dioxide ligase (ADP-forming), EC 6.3.4.14
   ATP + Holo-[carboxylase] + H2CO3 -> ADP + Carboxybiotin-carboxyl-carrier protein + H+ + Phosphate  (cytosol)
   Genes: MXAN_5768 and MXAN_5767 and MXAN_4152

4. Dodecanoyl-[acyl-carrier protein]:malonyl-CoA C-acyltransferase(decarboxylating, oxoacyl- and enoyl-reducing) [c], EC 2.3.1.86, 1.3.1.9
   Dodecanoyl-ACP + NAD <-> (2E)-Dodecenoyl-[acp] + H+ + NADH  (cytosol)
   Genes: MXAN_6034

5. (3R)-3-Hydroxybutanoyl-[acyl-carrier-protein] hydro-lyase, EC 4.2.1.58, 2.3.1.86, 4.2.1.60, 4.2.1.59, 2.3.1.85, 4.2.1.61
   D-3-Hydroxydodecanoyl-[acp] <-> (2E)-Dodecenoyl-[acp] + H2O  (cytosol)
   Genes: MXAN_6393 and MXAN_4725 and MXAN_6397

6. (3R)-3-Hydroxybutanoyl-[acyl-carrier-protein] hydro-lyase, EC 4.2.1.58
   (R)-3-Hydroxybutanoyl-[acyl-carrier protein] <-> But-2-enoyl-[acyl-carrier protein] + H2O  (cytosol)
   Genes: MXAN_6393 and MXAN_4725 and MXAN_6397

7. Butyryl-[acyl-carrier protein]:malonyl-CoA C-acyltransferase(decarboxylating, oxoacyl- and enoyl-reducing) [c], EC 2.3.1.86, 1.3.1.9
   Butyryl-ACP + NAD <-> But-2-enoyl-[acyl-carrier protein] + H+ + NADH  (cytosol)
   Genes: MXAN_6034

8. (3R)-3-Hydroxypalmitoyl-[acyl-carrier-protein] hydro-lyase, EC 4.2.1.59, 4.2.1.61, 2.3.1.85, 2.3.1.86
   HMA <-> H2O + (2E)-Tetradecenoyl-[acp]  (cytosol)
   Genes: MXAN_6393 and MXAN_4725 and MXAN_6397

9. Tetradecanoyl-[acyl-carrier protein]:malonyl-CoA C-acyltransferase(decarboxylating, oxoacyl- and enoyl-reducing) [c], EC 2.3.1.86, 1.3.1.9
   Myristoyl-ACP + NAD <-> H+ + NADH + (2E)-Tetradecenoyl-[acp]  (cytosol)
   Genes: MXAN_6034

10. [Acyl-carrier-protein] acetyltransferase [c]
   CoA + hexadecanoyl-acp <-> ACP + Palmitoyl-CoA  (cytosol)
   Genes: MXAN_4771

11. Malonyl-CoA:[acyl-carrier-protein] S-malonyltransferase [c], EC 2.3.1.85, 2.3.1.86, 2.3.1.39
   ACP + Malonyl-CoA <-> CoA + Malonyl-acyl-carrierprotein-  (cytosol)
   Genes: MXAN_3949 and MXAN_4771 and MXAN_3894 and MXAN_6392 and MXAN_4769 and MXAN_6637

12. butyryl-[acyl-carrier protein]:malonyl-[acyl-carrier-protein] C-acyltransferase (decarboxylating) [c], EC 2.3.1.180, 2.3.1.86, 2.3.1.41, 2.3.1.85, 2.3.1.179
   Butyryl-ACP + H+ + Malonyl-acyl-carrierprotein- -> 3-Oxohexanoyl-[acp] + ACP + CO2  (cytosol)
   Genes: (MXAN_7353 and MXAN_7242 and MXAN_0215) or (MXAN_6401 and MXAN_4768 and MXAN_6395 and MXAN_5868 and MXAN_6400 and MXAN_2476 and MXAN_6396) or (MXAN_1814 and MXAN_2097)

13. (3R)-3-Hydroxyhexanoyl-[acyl-carrier-protein]:NADP+ oxidoreductase, EC 1.1.1.100, 2.3.1.85, 2.3.1.86
   D-3-Hydroxyhexanoyl-[acp] + NADP <-> 3-Oxohexanoyl-[acp] + H+ + NADPH  (cytosol)
   Genes: MXAN_4770 or MXAN_4770

14. Acyl-[acyl-carrier-protein]:malonyl-[acyl-carrier-protein] C-acyltransferase (decarboxylating) [c], EC 2.3.1.180, 2.3.1.86, 2.3.1.41, 2.3.1.85, 2.3.1.179
   Acetyl-ACP + H+ + Malonyl-acyl-carrierprotein- <-> ACP + Acetoacetyl-ACP + CO2  (cytosol)
   Genes: (MXAN_7353 and MXAN_7242 and MXAN_0215) or (MXAN_6401 and MXAN_4768 and MXAN_6395 and MXAN_5868 and MXAN_6400 and MXAN_2476 and MXAN_6396) or (MXAN_1814 and MXAN_2097)

15. acetyl-CoA:[acyl-carrier-protein] S-acetyltransferase, EC 2.3.1.180, 2.3.1.86, 2.3.1.85, 2.3.1.38, 2.3.1.179
   ACP + Acetyl-CoA <-> Acetyl-ACP + CoA  (cytosol)
   Genes: MXAN_3949 and MXAN_3894 and MXAN_6392 and MXAN_4769 and MXAN_6637

16. Oleoyl-[acyl-carrier-protein] hydrolase, EC 2.3.1.85, 3.1.2.14
   H2O + Palmitoyl-ACP <-> Palmitate + ACP + H+  (cytosol)
   Genes: xx

17. Palmitate:CoA ligase (AMP-forming), EC 6.2.1.3
   ATP + CoA + Palmitate <-> AMP + Palmitoyl-CoA + PPi  (cytosol)
   Genes: MXAN_6374 and MXAN_3518 and MXAN_2536 and MXAN_1573 and MXAN_0225 and MXAN_7148 and MXAN_1528 and MXAN_0216 and MXAN_2959

18. (3R)-3-Hydroxybutanoyl-[acyl-carrier protein]:NADP+ oxidoreductase, EC 1.1.1.100, 2.3.1.85, 2.3.1.86
   (R)-3-Hydroxybutanoyl-[acyl-carrier protein] + NADP <-> Acetoacetyl-ACP + H+ + NADPH  (cytosol)
   Genes: MXAN_4770 or MXAN_4770

19. hexanoyl-[acyl-carrier protein]:malonyl-[acyl-carrier-protein] C-acyltransferase (decarboxylating) [c], EC 2.3.1.180, 2.3.1.86, 2.3.1.41, 2.3.1.85, 2.3.1.179
   H+ + Hexanoyl-ACP + Malonyl-acyl-carrierprotein- -> 3-oxooctanoyl-acp + ACP + CO2  (cytosol)
   Genes: (MXAN_7353 and MXAN_7242 and MXAN_0215) or (MXAN_6401 and MXAN_4768 and MXAN_6395 and MXAN_5868 and MXAN_6400 and MXAN_2476 and MXAN_6396) or (MXAN_1814 and MXAN_2097)

20. (3R)-3-Hydroxyoctanoyl-[acyl-carrier-protein]:NADP+ oxidoreductase, EC 1.1.1.100, 2.3.1.85, 2.3.1.86
   (R)-3-Hydroxyoctanoyl-[acyl-carrier protein] + NADP <-> 3-oxooctanoyl-acp + H+ + NADPH  (cytosol)
   Genes: MXAN_4770 or MXAN_4770

21. FabH [c], EC 2.3.1.180
   Acetyl-CoA + H+ + Malonyl-acyl-carrierprotein- -> Acetoacetyl-ACP + CO2 + CoA  (cytosol)
   Genes: MXAN_7353 and MXAN_7242 and MXAN_0215

22. Decanoyl-[acyl-carrier protein]:malonyl-[acyl-carrier-protein] C-acyltransferase (decarboxylating) [c], EC 2.3.1.180, 2.3.1.86, 2.3.1.41, 2.3.1.85, 2.3.1.179
   Decanoyl-ACP + H+ + Malonyl-acyl-carrierprotein- -> 3-oxododecanoyl-acp + ACP + CO2  (cytosol)
   Genes: (MXAN_7353 and MXAN_7242 and MXAN_0215) or (MXAN_6401 and MXAN_4768 and MXAN_6395 and MXAN_5868 and MXAN_6400 and MXAN_2476 and MXAN_6396) or (MXAN_1814 and MXAN_2097)

23. (3R)-3-Hydroxydodecanoyl-[acyl-carrier-protein]:NADP+ oxidoreductase, EC 1.1.1.100, 2.3.1.85, 2.3.1.86
   D-3-Hydroxydodecanoyl-[acp] + NADP <-> 3-oxododecanoyl-acp + H+ + NADPH  (cytosol)
   Genes: MXAN_4770 or MXAN_4770

24. dodecanoyl-[acyl-carrier-protein]:malonyl-[acyl-carrier-protein] C-acyltransferase (decarboxylating) [c], EC 2.3.1.180, 2.3.1.86, 2.3.1.41, 2.3.1.85, 2.3.1.179
   Dodecanoyl-ACP + H+ + Malonyl-acyl-carrierprotein- -> 3-oxotetradecanoyl-acp + ACP + CO2  (cytosol)
   Genes: (MXAN_7353 and MXAN_7242 and MXAN_0215) or (MXAN_6401 and MXAN_4768 and MXAN_6395 and MXAN_5868 and MXAN_6400 and MXAN_2476 and MXAN_6396) or (MXAN_1814 and MXAN_2097)

25. (3R)-3-Hydroxytetradecanoyl-[acyl-carrier-protein]:NADP+ oxidoreductase [c], EC 1.1.1.100, 2.3.1.85, 2.3.1.86
   HMA + NADP <-> 3-oxotetradecanoyl-acp + H+ + NADPH  (cytosol)
   Genes: MXAN_4770 or MXAN_4770

26. Tetradecanoyl-[acyl-carrier protein]:malonyl-[acyl-carrier-protein] C-acyltransferase (decarboxylating) [c], EC 2.3.1.180, 2.3.1.86, 2.3.1.41, 2.3.1.85, 2.3.1.179
   H+ + Malonyl-acyl-carrierprotein- + Myristoyl-ACP -> 3-oxohexadecanoyl-acp + ACP + CO2  (cytosol)
   Genes: (MXAN_7353 and MXAN_7242 and MXAN_0215) or (MXAN_6401 and MXAN_4768 and MXAN_6395 and MXAN_5868 and MXAN_6400 and MXAN_2476 and MXAN_6396) or (MXAN_1814 and MXAN_2097)

27. (3R)-3-Hydroxypalmitoyl-[acyl-carrier-protein]:NADP+ oxidoreductase, EC 1.1.1.100, 2.3.1.85, 2.3.1.86
   R-3-hydroxypalmitoyl-acyl-carrierprotein- + NADP <-> 3-oxohexadecanoyl-acp + H+ + NADPH  (cytosol)
   Genes: MXAN_4770 or MXAN_4770

28. Octanoyl-[acyl-carrier protein]:malonyl-[acyl-carrier-protein] C-acyltransferase (decarboxylating) [c], EC 2.3.1.180, 2.3.1.86, 2.3.1.41, 2.3.1.85, 2.3.1.179
   H+ + Malonyl-acyl-carrierprotein- + Octanoyl-ACP -> 3-oxodecanoyl-acp + ACP + CO2  (cytosol)
   Genes: (MXAN_7353 and MXAN_7242 and MXAN_0215) or (MXAN_6401 and MXAN_4768 and MXAN_6395 and MXAN_5868 and MXAN_6400 and MXAN_2476 and MXAN_6396) or (MXAN_1814 and MXAN_2097)

29. (3R)-3-Hydroxydecanoyl-[acyl-carrier-protein]:NADP+ oxidoreductase, EC 1.1.1.100, 2.3.1.85, 2.3.1.86
   (R)-3-Hydroxydecanoyl-[acyl-carrier protein] + NADP <-> 3-oxodecanoyl-acp + H+ + NADPH  (cytosol)
   Genes: MXAN_4770 or MXAN_4770

30. Decanoyl-[acyl-carrier protein]:malonyl-CoA C-acyltransferase(decarboxylating, oxoacyl- and enoyl-reducing) [c], EC 2.3.1.86, 1.3.1.9
   Decanoyl-ACP + NAD <-> (2E)-Decenoyl-[acp] + H+ + NADH  (cytosol)
   Genes: MXAN_6034

31. (3R)-3-Hydroxybutanoyl-[acyl-carrier-protein] hydro-lyase, EC 4.2.1.58, 2.3.1.86, 4.2.1.60, 2.3.1.85, 4.2.1.61
   (R)-3-Hydroxydecanoyl-[acyl-carrier protein] <-> (2E)-Decenoyl-[acp] + H2O  (cytosol)
   Genes: MXAN_6393 and MXAN_4725 and MXAN_6397

32. fatty-acid--CoA ligase (hexadecenoate), peroxisomal
   ATP + CoA + H+ + hexadecenoate -> AMP + Hexadecenoyl-CoA + PPi  (cytosol)
   Genes: MXAN_6374 and MXAN_3518 and MXAN_2536 and MXAN_1573 and MXAN_0225 and MXAN_7148 and MXAN_1528 and MXAN_0216 and MXAN_2959

33. (3R)-3-Hydroxybutanoyl-[acyl-carrier-protein] hydro-lyase, EC 4.2.1.59, 4.2.1.58, 2.3.1.85, 2.3.1.86
   D-3-Hydroxyhexanoyl-[acp] <-> (2E)-Hexenoyl-[acp] + H2O  (cytosol)
   Genes: MXAN_6393 and MXAN_4725 and MXAN_6397

34. Hexanoyl-[acyl-carrier protein]:malonyl-CoA C-acyltransferase(decarboxylating, oxoacyl- and enoyl-reducing) [c], EC 2.3.1.86, 1.3.1.9
   Hexanoyl-ACP + NAD <-> (2E)-Hexenoyl-[acp] + H+ + NADH  (cytosol)
   Genes: MXAN_6034

35. Acetyl-CoA:carbon-dioxide ligase (ADP-forming), EC 6.4.1.2
   Acetyl-CoA + ATP + H2CO3 -> ADP + H+ + Malonyl-CoA + Phosphate  (cytosol)
   Genes: MXAN_1110 or (MXAN_1113 and MXAN_4039) or (MXAN_1113 and MXAN_2704)

36. Hexadecanoyl-[acyl-carrier protein]:malonyl-CoA C-acyltransferase(decarboxylating, oxoacyl- and enoyl-reducing) [c], EC 2.3.1.86, 1.3.1.9
   hexadecanoyl-acp + NAD <-> H+ + NADH + (2E)-Hexadecenoyl-[acp]  (cytosol)
   Genes: MXAN_6034

37. (3R)-3-Hydroxypalmitoyl-[acyl-carrier-protein] hydro-lyase, EC 4.2.1.61, 2.3.1.85, 2.3.1.86
   R-3-hydroxypalmitoyl-acyl-carrierprotein- <-> H2O + (2E)-Hexadecenoyl-[acp]  (cytosol)
   Genes: MXAN_6393 and MXAN_4725 and MXAN_6397

Genes: MXAN_6393, MXAN_4725, MXAN_6397, MXAN_7353, MXAN_7242, MXAN_0215, MXAN_6401, MXAN_4768, MXAN_6395, MXAN_5868, MXAN_6400, MXAN_2476, MXAN_6396, MXAN_1814, MXAN_2097, MXAN_5768, MXAN_5767, MXAN_4152, MXAN_6034, MXAN_4771, MXAN_4770, MXAN_3949, MXAN_3894, MXAN_6392, MXAN_4769, MXAN_6637, MXAN_6374, MXAN_3518, MXAN_2536, MXAN_1573, MXAN_0225, MXAN_7148, MXAN_1528, MXAN_0216, MXAN_2959, MXAN_1110, MXAN_1113, MXAN_4039, MXAN_2704, xx